Pathway: Pyrimidine metabolism - Micrococcus sp. HOU01
KEGG pathway micu00240
Organism: Micrococcus sp. HOU01 (Prokaryotes > Bacteria > Actinomycetota > Micrococcus)
Genes are placed on KEGG's reference pathway by orthology. The organism may not use every step.
Only part of this genome's gene assignments is listed here.
Class: Metabolism > Nucleotide metabolism

Pyrimidine deoxyribonucleotide biosynthesis, UDP => dTTP (module M00938, complete in this genome):
Step 1: UDP => dUDP. dUDP + Thioredoxin disulfide + H2O <=> Thioredoxin + UDP (R02018, EC 1.17.4.1). Catalysed by ribonucleoside-diphosphate reductase alpha chain: nrdE (SOY78_07420); ribonucleoside-diphosphate reductase beta chain: nrdF (SOY78_07390).
Step 2: dUDP <=> dUTP. ATP + dUDP <=> ADP + dUTP (R02331, EC 2.7.4.6). Catalysed by nucleoside-diphosphate kinase: ndk (SOY78_07575).
Step 3: dUTP => dUMP. dUTP + H2O <=> dUMP + Diphosphate (R02100, EC 3.6.1.23). Catalysed by dUTP diphosphatase: dut (SOY78_05870).
Step 4: dUMP => dTMP. Reaction R02101 or R06613.
Step 5: dTMP => dTDP. ATP + dTMP <=> ADP + dTDP (R02094, EC 2.7.4.9). Catalysed by dTMP kinase: tmk (SOY78_10895).
Step 6: dTDP <=> dTTP. ATP + dTDP <=> ADP + dTTP (R02093, EC 2.7.4.6). Catalysed by nucleoside-diphosphate kinase: ndk.

Deoxyribonucleotide biosynthesis, ADP/GDP/CDP/UDP => dATP/dGTP/dCTP/dUTP (module M00053, complete in this genome):
Step 1: ADP => dADP. dADP + Thioredoxin disulfide + H2O <=> Thioredoxin + ADP (R02017, EC 1.17.4.1). Catalysed by ribonucleoside-diphosphate reductase alpha chain: nrdE; ribonucleoside-diphosphate reductase beta chain: nrdF.
Step 2: dADP => dATP. ATP + dADP <=> ADP + dATP (R01137, EC 2.7.4.6). Catalysed by nucleoside-diphosphate kinase: ndk.
Step 3: New starting compound: GDP => dGDP. dGDP + Thioredoxin disulfide + H2O <=> GDP + Thioredoxin (R02019, EC 1.17.4.1). Catalysed by ribonucleoside-diphosphate reductase alpha chain: nrdE; ribonucleoside-diphosphate reductase beta chain: nrdF.
Step 4: dGDP => dGTP. ATP + dGDP <=> ADP + dGTP (R01857, EC 2.7.4.6). Catalysed by nucleoside-diphosphate kinase: ndk.
Step 5: New starting compound: CDP => dCDP. dCDP + Thioredoxin disulfide + H2O <=> Thioredoxin + CDP (R02024, EC 1.17.4.1). Catalysed by ribonucleoside-diphosphate reductase alpha chain: nrdE; ribonucleoside-diphosphate reductase beta chain: nrdF.
Step 6: dCDP <=> dCTP. ATP + dCDP <=> ADP + dCTP (R02326, EC 2.7.4.6). Catalysed by nucleoside-diphosphate kinase: ndk.
Step 7: New starting compound: UDP => dUDP. Reaction R02018 (nrdE, nrdF), as in step 1 of module M00938.
Step 8: dUDP <=> dUTP. Reaction R02331 (ndk), as in step 2 of module M00938.

Pyrimidine ribonucleotide biosynthesis, UMP => UDP/UTP,CDP/CTP (module M00052, partly present):
Step 1: UMP <=> UDP. ATP + UMP <=> ADP + UDP (R00158, EC 2.7.4.22). Catalysed by uridylate kinase: pyrH (SOY78_09230).
Step 2: UDP <=> UTP. ATP + UDP <=> ADP + UTP (R00156, EC 2.7.4.6). Catalysed by nucleoside-diphosphate kinase: ndk.
Step 3: UTP => CTP. Reaction R00571 or R00573.
Step 4: CTP <=> CDP. ATP + CDP <=> ADP + CTP (R00570, EC 2.7.4.6). Catalysed by nucleoside-diphosphate kinase: ndk.

Further reactions:
  L-Glutamine => Carbamoyl phosphate. 2 ATP + L-Glutamine + HCO3- + H2O <=> 2 ADP + Orthophosphate + L-Glutamate + Carbamoyl phosphate (R00575, EC 6.3.5.5). Catalysed by carbamoyl-phosphate synthase large subunit: SOY78_04200; carbamoyl-phosphate synthase small subunit: carA (SOY78_06170).
  Orotate + 5-Phospho-alpha-D-ribose 1-diphosphate <=> Orotidine 5'-phosphate. Orotidine 5'-phosphate + Diphosphate <=> Orotate + 5-Phospho-alpha-D-ribose 1-diphosphate (R01870, EC 2.4.2.10). Catalysed by orotate phosphoribosyltransferase: pyrE (SOY78_00225).
  Orotidine 5'-phosphate => UMP. Orotidine 5'-phosphate <=> UMP + CO2 (R00965, EC 4.1.1.23). Catalysed by orotidine-5'-phosphate decarboxylase: pyrF (SOY78_06180).
  Uracil => UMP. UMP + Diphosphate <=> Uracil + 5-Phospho-alpha-D-ribose 1-diphosphate (R00966, EC 2.4.2.9). Catalysed by uracil phosphoribosyltransferase: upp (SOY78_11010); pyrimidine operon attenuation protein / uracil phosphoribosyltransferase: pyrR (SOY78_06150).
  dUMP => dUDP. ATP + dUMP <=> ADP + dUDP (R02098, EC 2.7.4.9). Catalysed by dTMP kinase: tmk.
  CMP <=> CDP. ATP + CMP <=> ADP + CDP (R00512, EC 2.7.4.25). Catalysed by CMP/dCMP kinase: cmk (SOY78_05415).
  dCMP <=> dCDP. ATP + dCMP <=> ADP + dCDP (R01665, EC 2.7.4.25). Catalysed by CMP/dCMP kinase: cmk.
  2'-Deoxy-5-hydroxymethylcytidine-5'-diphosphate => 2'-Deoxy-5-hydroxymethylcytidine-5'-triphosphate. 2'-Deoxy-5-hydroxymethylcytidine-5'-diphosphate + ATP <=> 2'-Deoxy-5-hydroxymethylcytidine-5'-triphosphate + ADP (R00139, EC 2.7.4.6). Catalysed by nucleoside-diphosphate kinase: ndk.
  dCTP => dUTP. dCTP + H2O <=> dUTP + Ammonia (R02325, EC 3.5.4.13). Catalysed by dCTP deaminase: dcd (SOY78_03055).

Modules complete in this genome:
  Deoxyribonucleotide biosynthesis, ADP/GDP/CDP/UDP => dATP/dGTP/dCTP/dUTP (M00053)
  Pyrimidine deoxyribonucleotide biosynthesis, UDP => dTTP (M00938)
